Cardiolipin Biosynthesis CL(10:0/15:0/20:0/23:1(11Z)) (SMP0004058, PW004856)

Organism: Saccharomyces cerevisiae
Category: Metabolite Pathway / Metabolic

Reactions
1. Hydrogen Ion + Glycerone phosphate + NADPH => NADP + Glycerol 3-phosphate
2. (2E)-Hexadecenoyl-CoA + Glycerol 3-phosphate => Coenzyme A + 1-palmitoylglycerol 3-phosphate; catalyst: Glycerol-3-phosphate O-acyltransferase (GPT2, SCT1)
3. Palmityl-CoA + 1-palmitoylglycerol 3-phosphate => Coenzyme A + PA(10:0/15:0); catalyst: oleoyl-CoA: lysophosphatidate acyltransferase (LOA1, ALE1, TGL4, SLC1, TGL5)
4. Transport: PA(10:0/15:0) [Endoplasmic Reticulum] => PA(10:0/15:0) [Mitochondrial Outer Membrane]; transporter: ERMES COMPLEX (MMM1, MDM12, MDM10, MDM34)
5. Transport: PA(10:0/15:0) [Mitochondrial Outer Membrane] => PA(10:0/15:0) [Inner Membrane]; transporter: Ups1/Mdm35p heterodimer (UPS1, MDM35)
6. PA(10:0/15:0) + Cytidine triphosphate + Hydrogen Ion => CDP-DG(10:0/15:0) + Pyrophosphate; catalyst: Phosphatidate cytidylyltransferase (CDS1, TAM41); EC 2.7.7.41
7. CDP-DG(10:0/15:0) + Glycerol 3-phosphate => Cytidine monophosphate + PGP(16:0/16:0) + Hydrogen Ion; catalyst: CDP-diacylglycerol--glycerol-3-phosphate 3-phosphatidyltransferase (PGS1); EC 2.7.8.5
8. Water + PGP(16:0/16:0) => PG(16:0/16:0) + Phosphate; catalyst: Phosphatidylglycerophosphatase GEP4, mitochondrial (GEP4); EC 3.1.3.27
9. PG(16:0/16:0) + CDP-DG(20:0/23:1(11Z)) => Cytidine monophosphate + Hydrogen Ion + CL(10:0/15:0/20:0/23:1(11Z)); catalyst: Cardiolipin synthase (CMP-forming) (CRD1); EC 2.7.8.41
10. CL(10:0/15:0/20:0/23:1(11Z)) => CL(10:0/15:0/20:0/23:1(11Z)) (the change is not specified)
11. CL(10:0/15:0/20:0/23:1(11Z)) => 1-MLCL(0:0/10:0/15:0/20:0); catalyst: lipase Cldp1 (CENPK1137D_3078)
12. 1-MLCL(0:0/10:0/15:0/20:0) => 2-MLCL(10:0/15:0/20:0/0:0)
13. 2-MLCL(10:0/15:0/20:0/0:0) => 2-MLCL(10:0/15:0/20:0/0:0) (the change is not specified)
14. 2-MLCL(10:0/15:0/20:0/0:0) => CL(10:0/15:0/20:0/23:1(11Z)); catalyst: transacylase Taz1p (CENPK1137D_1833)

Proteins
Glycerol-3-phosphate O-acyltransferase 2 (GPT2, P36148); Glycerol-3-phosphate O-acyltransferase 1 (SCT1, P32784); acyl-CoA:lyso-phospholipid acyltransferase (ALE1, Q08548); Probable 1-acyl-sn-glycerol-3-phosphate acyltransferase (SLC1, P33333); Lipase 4 (TGL4, P36165); Lysophosphatidic acid:oleoyl-CoA acyltransferase 1 (LOA1, Q06508); Lipase 5 (TGL5, Q12043); CDP-diacylglycerol--glycerol-3-phosphate 3-phosphatidyltransferase (PGS1, P25578); Phosphatidate cytidylyltransferase, mitochondrial (TAM41, P53230); Phosphatidylglycerophosphatase GEP4, mitochondrial (GEP4, P38812); Protein UPS1, mitochondrial (UPS1, Q05776); Mitochondrial distribution and morphology protein 34 (MDM34, P53083); Phosphatidate cytidylyltransferase (CDS1, P38221); Mitochondrial distribution and morphology protein 35 (MDM35, O60200); Maintenance of mitochondrial morphology protein 1 (MMM1, P41800); Mitochondrial distribution and morphology protein 10 (MDM10, P18409); Mitochondrial distribution and morphology protein 12 (MDM12, Q92328); Cardiolipin synthase (CMP-forming) (CRD1, Q07560); lipase Cldp1 (CENPK1137D_3078, N1P9W4); transacylase Taz1p (CENPK1137D_1833, N1NWI7)

Metabolites
(2E)-Hexadecenoyl-CoA; 1-MLCL(0:0/10:0/15:0/20:0); 1-palmitoylglycerol 3-phosphate; 2-MLCL(10:0/15:0/20:0/0:0); CDP-DG(10:0/15:0); CDP-DG(20:0/23:1(11Z)); CL(10:0/15:0/20:0/23:1(11Z)); Coenzyme A; Cytidine monophosphate; Cytidine triphosphate; Glycerol 3-phosphate; Glycerone phosphate; Hydrogen Ion; NADP; NADPH; PA(10:0/15:0); PG(16:0/16:0); PGP(16:0/16:0); Palmityl-CoA; Phosphate; Pyrophosphate; Water

Description
The biosynthesis of cardiolipin (CL) begins in the endoplasmic reticulum. Glycerone phosphate interacts with an NADPH resulting in the release of NADP and glycerol 3-phosphate. Glycerol 3-phosphate reacts with glycerol-3-phosphate O-acyltransferase resulting in the release of 1-acyl-sn-glycerol 3-phosphate (lysophosphatidic acid or LysoPA). The resulting compound reacts with an acyl-CoA via lysophosphatidate acyltransferase, resulting in the release of a phosphatidic acid (PA or 1,2-diacyl-sn-glycerol 3-phosphate). Phosphatidic acid is transported to the mitochondrial outer membrane. Once in, it gets transported into the mitochondrial inner membrane. The phosphatidic acid reacts with cytidine triphosphate through a phosphatidate cytidyltransferase resulting in the release of a CDP-diacylglycerol (CDP-DG). The resulting compound reacts with a glycerol 3-phosphate through a CDP-diacylglycerol-glycerol-3-phosphate 3-phosphatidyltransferase resulting in the release of cytidine monophosphate and phosphatidylglycerophosphate (PGP). PGP reacts with phosphatidylglycerophosphatase GEP4 resulting in the release of phosphatidylglycerol (PG). PG reacts with a CDP-DG through a cardiolipin synthase resulting in the release of CL and cytidine monophosphate. Cardiolipin remodelling begins with the removal of an acyl chain to form 1-monolysocardiolipin (1-MLCL) via the lipase Cld1p. This is followed by the enzyme Taz1p transferring an acyl chain from a phospholipid (e.g. phosphatidylcholine) to reform cardiolipin.

References
PMID 8196651, PMID 7961476, PMID 15210723, PMID 7476212, PMID 8789261, PMID 9169874, PMID 11544256, PMID 8196765, PMID 24374639, PMID 7608137, PMID 1332308, PMID 8972579, PMID 8203164